iG2583_1286 (pascalaldo/bigg_models_data): Glycine and Serine Metabolism
Organism: an organism or community that the file does not name
14 reactions and 14 genes.
The model file names no subsystems; reactions are grouped by the subsystem or pathway that their identifiers have in BiGG, VMH, KEGG or MetaCyc, so a group may be only a fragment of its pathway.

1. D-serine dehydrogenase (DSERDHr)
   NADP+ + D-Serine <-> 2-Aminomalonate semialdehyde + H+ + NADPH  (cytosol)
   Genes: G2583_1906

2. L-serine dehydrogenase (LSERDHr), EC 1.1.1.276
   NADP+ + L-Serine <-> 2-Aminomalonate semialdehyde + H+ + NADPH  (cytosol)
   Genes: G2583_1906

3. glycerate kinase (GLYCK2), EC 2.7.1.165, 2.7.1.31
   ATP + (R)-Glycerate -> D-Glycerate 2-phosphate + ADP + H+  (cytosol)
   Genes: G2583_3846

4. N-methyltryptophan oxidase (MTRPOX), EC 1.5.3.2
   N-Methyltryptophan + H2O + O2 -> Formaldehyde + Hydrogen peroxide + L-Tryptophan  (cytosol)
   Genes: G2583_1318

5. phosphoglycerate dehydrogenase (PGCD), EC 1.1.1.95
   3-Phospho-D-glycerate + NAD+ -> 3-Phosphohydroxypyruvate + H+ + NADH  (cytosol)
   Genes: G2583_3568

6. phosphoserine transaminase (PSERT), EC 2.6.1.52
   3-Phosphohydroxypyruvate + L-Glutamate -> 2-Oxoglutarate + O-Phospho-L-serine  (cytosol)
   Genes: G2583_1142

7. phosphoserine phosphatase (L-serine) (PSP_L), EC 3.1.3.3
   H2O + O-Phospho-L-serine -> Phosphate + L-Serine  (cytosol)
   Genes: G2583_5247

8. glycine hydroxymethyltransferase, reversible (GHMT2r), EC 2.1.2.1
   L-Serine + 5,6,7,8-Tetrahydrofolate <-> Glycine + H2O + 5,10-Methylenetetrahydrofolate  (cytosol)
   Genes: G2583_3081

9. glycine C-acetyltransferase (GLYAT), EC 2.3.1.29, 2.3.1.37
   Acetyl-CoA + Glycine <-> L-2-Amino-3-oxobutanoate + CoA  (cytosol)
   Genes: G2583_4356

10. L-serine deaminase (SERD_L), EC 4.3.1.15, 4.3.1.17, 4.3.1.19
   L-Serine -> Ammonium + Pyruvate  (cytosol)
   Genes: G2583_3450 or G2583_2262 or G2583_2262 or G2583_4499

11. phospho-L-serine phosphatase (periplasmic) (PSP_Lpp), EC 3.1.3.3
   H2O + O-Phospho-L-serine -> Phosphate + L-Serine  (periplasm)
   Genes: G2583_4880

12. sarcosine oxidase (SARCOX), EC 1.5.3.1
   H2O + O2 + Sarcosine -> Formaldehyde + Glycine + Hydrogen peroxide  (cytosol)
   Genes: G2583_1318

13. D-serine deaminase (SERD_D), EC 4.3.1.18
   D-Serine -> Ammonium + Pyruvate  (cytosol)
   Genes: G2583_2899

14. L-threonine dehydrogenase (THRD), EC 1.1.1.103
   NAD+ + L-Threonine -> L-2-Amino-3-oxobutanoate + H+ + NADH  (cytosol)
   Genes: G2583_4355